AGORA2 Streptococcus dysgalactiae subsp equisimilis ATCC 12394: Folate metabolism
Organism: Streptococcus dysgalactiae subsp equisimilis ATCC 12394
26 reactions and 33 genes.

1. 4-amino-4-deoxychorismate synthase (ADCS), EC 2.6.1.85
   chorismate + L-glutamine => 4-amino-4-deoxychorismate + L-glutamate  (cytosol)
   Genes: 663954.3.181_21.peg or 663954.3.182_22.peg

2. 4-aminobenzoate synthase (ADCL), EC 4.1.3.38
   4-amino-4-deoxychorismate => 4-Aminobenzoate + H+ + Pyruvate  (cytosol)
   Genes: 663954.3.182_22.peg

3. dihydropteroate synthase (DHPS), EC 2.5.1.15
   2-Amino-4-hydroxy-6-hydroxymethyl-7,8-dihydropteridine + 4-Aminobenzoate => Dihydropteroate + H2O  (cytosol)
   Genes: (SDE12394_RS04705 or WP_014612229.1) or WP_014612402.1

4. dihydrofolate synthase (DHFS), EC 6.3.2.12
   ATP + Dihydropteroate + L-glutamate => ADP + 7,8-Dihydrofolate + H+ + phosphate  (cytosol)
   Genes: 663954.3.832_11_19.peg or 663954.3.962_11_19.peg

5. dihydrofolate reductase (DHFOR2), EC 1.5.1.3
   7,8-Dihydrofolate + NADP+ <=> Folate + NADPH  (cytosol)
   Genes: I6H74_RS05825 or SDE12394_RS04945 or SDE12394_RS04385

6. Dihydrofolate Reductase (DHFR), EC 1.5.1.3
   7,8-Dihydrofolate + H+ + NADPH <=> NADP+ + 5,6,7,8-Tetrahydrofolate  (cytosol)
   Genes: 663954.3.1015_12.peg or 663954.3.898_12.peg

7. 5-Formyltetrahydrofolate:L-glutamate N-formiminotransferase (5MTHFGLUNFT)
   5-formyltetrahydrofolate(2-) + L-glutamate <=> H+ + N-Formyl-L-glutamate + 5,6,7,8-Tetrahydrofolate  (cytosol)
   Genes: fmt or SDE12394_RS08110

8. TetrahydrofolateL-glutamate gamma-ligase (ADP-forming) (FPGS_tm), EC 6.3.2.17
   ATP + L-glutamate + 5,6,7,8-Tetrahydrofolate => ADP + H+ + phosphate + Tetrahydrofolyl-[Glu](2)  (cytosol)
   Genes: 663954.3.832_11_19.peg or 663954.3.962_11_19.peg

9. Formate-Tetrahydrofolate Ligase (FTHFL), EC 6.3.2.17
   ATP + Formate + 5,6,7,8-Tetrahydrofolate => 10-Formyltetrahydrofolate + ADP + phosphate  (cytosol)
   Genes: WP_014612626.1 or WP_003059420.1 or SDE12394_RS05545 or SDE12394_RS09880

10. Folylpolyglutamate Synthetase (10Fthf) (FPGS7), EC 6.3.2.17
   10-Formyltetrahydrofolate + ATP + 4 L-glutamate => 10-formyltetrahydrofolate-[Glu](5) + ADP + 3 H2O + H+ + phosphate  (cytosol)
   Genes: (SDE12394_RS04695 or SDE12394_RS04085) and (WP_037588057.1 or SDE12394_RS04085 or WP_003058142.1 or SDE12394_RS04695)

11. Methenyltetrahydrofolate Cyclohydrolase (MTHFC), EC 3.5.4.9
   H2O + 5,10-Methenyltetrahydrofolate <=> 10-Formyltetrahydrofolate + H+  (cytosol)
   Genes: (WP_014612626.1 or WP_003059420.1 or SDE12394_RS09880 or SDE12394_RS05545) or (SDE12394_RS07395 and SDE12394_RS07395)

12. Glutamate formiminotransferase (EC 2.1.2.5) @ Glutamate formyltransferase (GLUFORT)
   5-Formiminotetrahydrofolate + L-glutamate <=> N-Formimidoyl-L-glutamate + H+ + 5,6,7,8-Tetrahydrofolate  (cytosol)
   Genes: (SDE12394_RS09870 or WP_003058706.1) or (fmt or SDE12394_RS08110)

13. Glycine Cleavage System (GLYCL), EC 2.1.2.10
   Glycine + NAD+ + 5,6,7,8-Tetrahydrofolate => CO2 + 5,10-Methylenetetrahydrofolate + NADH + Ammonium  (cytosol)
   Genes: SDE12394_RS00245 or WP_003056410.1

14. methylenetetrahydrofolate reductase NADPH2 (METFR), EC 1.5.1.20
   5-Methyltetrahydrofolate + NADP+ <=> 2 H+ + 5,10-Methylenetetrahydrofolate + NADPH  (cytosol)

15. Methylenetetrahydrofolate Dehydrogenase (NADP) (MTHFD), EC 1.5.1.5
   5,10-Methylenetetrahydrofolate + NADP+ <=> 5,10-Methenyltetrahydrofolate + NADPH  (cytosol)
   Genes: SDE12394_RS07395 and SDE12394_RS07395

16. aminomethyltransferase (FOMETR)
   5-formyltetrahydrofolate(2-) + H+ <=> H2O + 5,10-Methenyltetrahydrofolate  (cytosol)
   Genes: WP_003056410.1 or SDE12394_RS00245

17. rxn03005 (THFHL)
   N2-Formyl-N1-(5-phospho-D-ribosyl)glycinamide + 2 H+ + 5,6,7,8-Tetrahydrofolate <=> N1-(5-Phospho-D-ribosyl)glycinamide + H2O + 5,10-Methenyltetrahydrofolate  (cytosol)
   Genes: WP_003056410.1 or SDE12394_RS00245

18. dihydropteroate synthase (FOLD3), EC 2.5.1.15
   2-Amino-4-hydroxy-6-hydroxymethyl-7,8-dihydropteridine diphosphate + 4-Aminobenzoate => Dihydropteroate + Diphosphate  (cytosol)
   Genes: 663954.3.964.peg

19. dihydroneopterin aldolase (DHNPA), EC 4.1.2.25
   Dihydroneopterin => 2-Amino-4-hydroxy-6-hydroxymethyl-7,8-dihydropteridine + glycolaldehyde  (cytosol)
   Genes: 663954.3.965_7.peg

20. 2-amino-4-hydroxy-6-hydroxymethyldihydropteridine diphosphokinase (HPPK), EC 2.7.6.3
   2-Amino-4-hydroxy-6-hydroxymethyl-7,8-dihydropteridine + ATP => 2-Amino-4-hydroxy-6-hydroxymethyl-7,8-dihydropteridine diphosphate + AMP + H+  (cytosol)
   Genes: 663954.3.966.peg

21. formimidoyltransferase cyclodeaminase (FTCD), EC 4.3.1.4
   5-Formiminotetrahydrofolate + 2 H+ => 5,10-Methenyltetrahydrofolate + Ammonium  (cytosol)

22. 5-Formethyltetrahydrofolate Cyclo-Ligase (FTHFCL), EC 6.3.3.2
   5-formyltetrahydrofolate(2-) + ATP => ADP + 5,10-Methenyltetrahydrofolate + phosphate  (cytosol)
   Genes: SDE12394_RS09430 or WP_012767579.1

23. GTP 7, 8-8, 9-Dihydrolase (r0120), EC 3.5.4.16
   GTP + H2O => Formamidopyrimidine nucleoside triphosphate  (cytosol)
   Genes: SDE12394_RS04700

24. Formamidopyrimidine Nucleoside Triphosphate 7, 8-8, 9-Dihydrolase (r0775), EC 3.5.4.16
   Formamidopyrimidine nucleoside triphosphate + H2O => 2,5-Diaminopyrimidine nucleoside triphosphate + Formate + H+  (cytosol)
   Genes: SDE12394_RS04700

25. GTP 7, 8-8, 9-Dihydrolase (r0777), EC 3.5.4.16
   2,5-Diaminopyrimidine nucleoside triphosphate => 2,5-Diamino-6-(5-triphosphoryl-3,4-trihydroxy-2-oxopentyl)- amino-4-oxopyrimidine  (cytosol)
   Genes: SDE12394_RS04700

26. 2-Amino-4-Hydroxy-6- (Erythro-1, 2, 3-Trihydroxypropyl) Dihydropteridine Triphosphate 7, 8-8, 9-Dihydrolase (r0708), EC 3.5.4.16
   7,8-dihydroneopterin 3-triphosphate(4-) + H2O => 2,5-Diamino-6-(5-triphosphoryl-3,4-trihydroxy-2-oxopentyl)- amino-4-oxopyrimidine  (cytosol)
   Genes: SDE12394_RS04700